# Metabolic pathways - Microbulbifer agarilyticus (part 5 of 8)
KEGG pathway maga01100
Organism: Microbulbifer agarilyticus (Prokaryotes > Bacteria > other Gammaproteobacteria > Microbulbifer)
The steps and any description are KEGG's general ones. This genome's genes are matched to them by orthology.
Only part of this genome's gene assignments is listed here.

Assimilatory sulfate reduction, sulfate => H2S (module M00176, partly present)
Step 1: Sulfate <=> Adenylyl sulfate. ATP + Sulfate <=> Diphosphate + Adenylyl sulfate (R00529, EC 2.7.7.4). Catalysed by sulfate adenylyltransferase: Mag101_13415.
Step 2: Adenylyl sulfate <=> 3'-Phosphoadenylyl sulfate. ATP + Adenylyl sulfate <=> ADP + 3'-Phosphoadenylyl sulfate (R00509, EC 2.7.1.25). Catalysed by adenylylsulfate kinase: Mag101_07485.
Step 3: 3'-Phosphoadenylyl sulfate <=> Sulfite. Thioredoxin + 3'-Phosphoadenylyl sulfate <=> Thioredoxin disulfide + Sulfite + Adenosine 3',5'-bisphosphate (R02021, EC 1.8.4.8). Catalysed by phosphoadenosine phosphosulfate reductase: Mag101_13300.
Step 4: Sulfite <=> Hydrogen sulfide. Hydrogen sulfide + 3 NADP+ + 3 H2O <=> Sulfite + 3 NADPH + 3 H+ (R00858, EC 1.8.1.2). Catalysed by sulfite reductase (NADPH) hemoprotein beta-component: Mag101_09150.

Fatty acid biosynthesis, initiation (module M00082, partly present)
Step 1: Acetyl-CoA <=> Malonyl-CoA. ATP + Acetyl-CoA + HCO3- <=> ADP + Orthophosphate + Malonyl-CoA (R00742, EC 6.4.1.2). Catalysed by acetyl-CoA carboxylase, biotin carboxylase subunit: Mag101_15795; acetyl-CoA carboxylase carboxyl transferase subunit alpha: Mag101_12570; acetyl-CoA carboxylase carboxyl transferase subunit beta: Mag101_11605.
Step 2: Malonyl-CoA <=> Malonyl-[acyl-carrier protein]. Malonyl-CoA + Acyl-carrier protein <=> CoA + Malonyl-[acyl-carrier protein] (R01626, EC 2.3.1.39). Catalysed by [acyl-carrier-protein] S-malonyltransferase: Mag101_08880.
Step 3: From the substrate of step 1: Acetyl-CoA <=> Acetyl-[acyl-carrier protein]. Reaction R01624.
Step 4: Acetyl-[acyl-carrier protein] + Malonyl-[acyl-carrier protein] <=> Acetoacetyl-[acp]. Reaction R04355 (Mag101_14565, Mag101_08865), as in step 1 of module M00083.
* Alternative to steps 3-4: Acetyl-CoA + Malonyl-[acyl-carrier protein] <=> Acetoacetyl-[acp]. Acetyl-CoA + Malonyl-[acyl-carrier protein] <=> Acetoacetyl-[acp] + CoA + CO2 (R10707, EC 2.3.1.180). Catalysed by 3-oxoacyl-[acyl-carrier-protein] synthase III: Mag101_02210; acetoacetyl-[acyl-carrier protein] synthase: Mag101_06885.

Adenine ribonucleotide degradation, AMP => Urate (module M00958, partly present)
Step 1: AMP <=> IMP. Reaction R00181.
Step 2: IMP <=> Inosine. IMP + H2O <=> Inosine + Orthophosphate (R01126, EC 3.1.3.5). Catalysed by 5'-nucleotidase: Mag101_08765.
Step 3: From the substrate of step 1: AMP <=> Adenosine. AMP + H2O <=> Adenosine + Orthophosphate (R00183, EC 3.1.3.5). Catalysed by 5'-nucleotidase: Mag101_08765.
Step 4: Adenosine <=> Inosine. Adenosine + H2O <=> Inosine + Ammonia (R01560, EC 3.5.4.4). Catalysed by purine-nucleoside/S-methyl-5'-thioadenosine phosphorylase / adenosine deaminase: Mag101_14410.
Step 5: Inosine <=> Hypoxanthine. Inosine + Orthophosphate <=> Hypoxanthine + alpha-D-Ribose 1-phosphate (R01863, EC 2.4.2.1). Catalysed by purine-nucleoside/S-methyl-5'-thioadenosine phosphorylase / adenosine deaminase: Mag101_14410.
Step 6: Hypoxanthine <=> Xanthine. Reaction R01768 or R01769.
Step 7: Xanthine <=> Urate. Reaction R02103 or R02107.

GABA (gamma-Aminobutyrate) shunt (module M00027, partly present)
Step 1: L-Glutamate <=> 4-Aminobutanoate. L-Glutamate <=> 4-Aminobutanoate + CO2 (R00261, EC 4.1.1.15). Catalysed by glutamate decarboxylase: Mag101_11825.
Step 2: 4-Aminobutanoate <=> Succinate semialdehyde. Reaction R01648 or R10178.
Step 3: Succinate semialdehyde <=> Succinate. Succinate semialdehyde + NAD+ + H2O <=> Succinate + NADH + H+ (R00713, EC 1.2.1.16). Catalysed by succinate-semialdehyde dehydrogenase / glutarate-semialdehyde dehydrogenase: gabD (Mag101_01830), Mag101_05730, gabD (Mag101_11275), gabD (Mag101_13075). Alternatively: Succinate semialdehyde + NADP+ + H2O <=> Succinate + NADPH + H+ (R00714, EC 1.2.1.16, 1.2.1.79). Catalysed by succinate-semialdehyde dehydrogenase / glutarate-semialdehyde dehydrogenase: gabD, Mag101_05730.

C1-unit interconversion, prokaryotes (module M00140, partly present)
Step 1: Tetrahydrofolate <=> 5,10-Methylenetetrahydrofolate. Reaction R00945 (glyA), as in step 1 of module M00346.
Step 2: 5,10-Methylenetetrahydrofolate <=> 5,10-Methenyltetrahydrofolate. 5,10-Methylenetetrahydrofolate + NADP+ <=> 5,10-Methenyltetrahydrofolate + NADPH (R01220, EC 1.5.1.5). Catalysed by methylenetetrahydrofolate dehydrogenase (NADP+) / methenyltetrahydrofolate cyclohydrolase: Mag101_07250.
Step 3: 5,10-Methenyltetrahydrofolate <=> 10-Formyltetrahydrofolate. 5,10-Methenyltetrahydrofolate + H2O <=> 10-Formyltetrahydrofolate + H+ (R01655, EC 3.5.4.9). Catalysed by methylenetetrahydrofolate dehydrogenase (NADP+) / methenyltetrahydrofolate cyclohydrolase: Mag101_07250.
Step 4: 10-Formyltetrahydrofolate <=> Tetrahydrofolate. Reaction R00943.

C4-dicarboxylic acid cycle, phosphoenolpyruvate carboxykinase type (module M00170, partly present)
Step 1: Phosphoenolpyruvate <=> Oxaloacetate. Reaction R00345 (Mag101_01640), as in step 3 of module M00173.
Step 2: Oxaloacetate <=> L-Aspartate. L-Aspartate + 2-Oxoglutarate <=> Oxaloacetate + L-Glutamate (R00355, EC 2.6.1.1). Catalysed by aspartate aminotransferase: Mag101_09450.
Step 3: L-Aspartate <=> Oxaloacetate. Reaction R00355 (Mag101_09450), as in step 2 of module M00170.
Step 4: Oxaloacetate <=> Phosphoenolpyruvate. ATP + Oxaloacetate <=> ADP + Phosphoenolpyruvate + CO2 (R00341, EC 4.1.1.49). Catalysed by phosphoenolpyruvate carboxykinase (ATP): Mag101_16790.

Isoleucine biosynthesis, pyruvate => 2-oxobutanoate (module M00535, partly present)
Step 1: Pyruvate <=> (R)-2-Methylmalate. Reaction R07399.
Step 2: (R)-2-Methylmalate <=> 2-Methylmaleate. (R)-2-Methylmalate <=> 2-Methylmaleate + H2O (R03896, EC 4.2.1.35). Catalysed by 3-isopropylmalate/(R)-2-methylmalate dehydratase large subunit: Mag101_09970, Mag101_11655; 3-isopropylmalate/(R)-2-methylmalate dehydratase small subunit: Mag101_09965, Mag101_11650.
Step 3: 2-Methylmaleate <=> D-erythro-3-Methylmalate. 2-Methylmaleate + H2O <=> D-erythro-3-Methylmalate (R03898, EC 4.2.1.35). Catalysed by 3-isopropylmalate/(R)-2-methylmalate dehydratase large subunit: Mag101_09970, Mag101_11655; 3-isopropylmalate/(R)-2-methylmalate dehydratase small subunit: Mag101_09965, Mag101_11650.
Step 4: D-erythro-3-Methylmalate <=> 2-Oxobutanoate. 2-Oxobutanoate + CO2 + NADH + H+ <=> D-erythro-3-Methylmalate + NAD+ (R00994, EC 1.1.1.85). Catalysed by 3-isopropylmalate dehydrogenase: Mag101_11645.

Thiamine salvage pathway, HMP/HET => TMP (module M00899, partly present)
Step 1: 5-(2-Hydroxyethyl)-4-methylthiazole <=> 4-Methyl-5-(2-phosphooxyethyl)thiazole. Reaction R04448.
Step 2: New starting compound: 4-Amino-5-hydroxymethyl-2-methylpyrimidine <=> 4-Amino-2-methyl-5-(phosphooxymethyl)pyrimidine. ATP + 4-Amino-5-hydroxymethyl-2-methylpyrimidine <=> ADP + 4-Amino-2-methyl-5-(phosphooxymethyl)pyrimidine (R03471, EC 2.7.1.49). Catalysed by hydroxymethylpyrimidine/phosphomethylpyrimidine kinase: Mag101_15725; hydroxymethylpyrimidine kinase / phosphomethylpyrimidine kinase / thiamine-phosphate diphosphorylase: Mag101_12540.
Step 3: 4-Amino-2-methyl-5-(phosphooxymethyl)pyrimidine <=> 4-Amino-5-hydroxymethyl-2-methylpyrimidine diphosphate. Reaction R04509 (Mag101_15725, Mag101_12540), as in step 7 of module M00895.
Step 4: 4-Amino-5-hydroxymethyl-2-methylpyrimidine diphosphate + 4-Methyl-5-(2-phosphooxyethyl)thiazole <=> Thiamin monophosphate. 4-Amino-5-hydroxymethyl-2-methylpyrimidine diphosphate + 4-Methyl-5-(2-phosphooxyethyl)thiazole <=> Diphosphate + Thiamin monophosphate (R03223, EC 2.5.1.3). Catalysed by hydroxymethylpyrimidine kinase / phosphomethylpyrimidine kinase / thiamine-phosphate diphosphorylase: Mag101_12540.

CMP-Pse5Ac7Ac biosynthesis, UDP-GlcNAc => CMP-Pse5Ac7Ac (module M01007, partly present)
Step 1: UDP-N-acetyl-alpha-D-glucosamine <=> UDP-2-acetamido-2,6-dideoxy-beta-L-arabino-hexos-4-ulose. UDP-N-acetyl-alpha-D-glucosamine <=> UDP-2-acetamido-2,6-dideoxy-beta-L-arabino-hexos-4-ulose + H2O (R09697, EC 4.2.1.115). Catalysed by UDP-N-acetylglucosamine 4,6-dehydratase: Mag101_07530.
Step 2: UDP-2-acetamido-2,6-dideoxy-beta-L-arabino-hexos-4-ulose <=> UDP-4-amino-4,6-dideoxy-N-acetyl-beta-L-altrosamine. Reaction R09825.
Step 3: UDP-4-amino-4,6-dideoxy-N-acetyl-beta-L-altrosamine <=> UDP-2,4-bis(acetamido)-2,4,6-trideoxy-beta-L-altropyranose. Reaction R09842.
Step 4: UDP-2,4-bis(acetamido)-2,4,6-trideoxy-beta-L-altropyranose <=> 2,4-Bis(acetamido)-2,4,6-trideoxy-beta-L-altropyranose. UDP-2,4-bis(acetamido)-2,4,6-trideoxy-beta-L-altropyranose + H2O <=> 2,4-Bis(acetamido)-2,4,6-trideoxy-beta-L-altropyranose + UDP (R09834, EC 3.6.1.57). Catalysed by UDP-2,4-diacetamido-2,4,6-trideoxy-beta-L-altropyranose hydrolase: Mag101_07545.
Step 5: 2,4-Bis(acetamido)-2,4,6-trideoxy-beta-L-altropyranose <=> Pseudaminic acid. Reaction R09841.
Step 6: Pseudaminic acid <=> CMP-pseudaminic acid. Pseudaminic acid + CTP <=> CMP-pseudaminic acid + Diphosphate (R09843, EC 2.7.7.81). Catalysed by pseudaminic acid cytidylyltransferase: Mag101_07540.

C10-C20 isoprenoid biosynthesis, bacteria (module M00364, partly present)
Step 1: Dimethylallyl diphosphate + Isopentenyl diphosphate <=> Geranyl diphosphate. Dimethylallyl diphosphate + Isopentenyl diphosphate <=> Diphosphate + Geranyl diphosphate (R01658, EC 2.5.1.1). Catalysed by farnesyl diphosphate synthase: Mag101_03140.
Step 2: Geranyl diphosphate + Isopentenyl diphosphate <=> trans,trans-Farnesyl diphosphate. Geranyl diphosphate + Isopentenyl diphosphate <=> Diphosphate + trans,trans-Farnesyl diphosphate (R02003, EC 2.5.1.10). Catalysed by farnesyl diphosphate synthase: Mag101_03140.
Step 3: trans,trans-Farnesyl diphosphate + Isopentenyl diphosphate <=> Geranylgeranyl diphosphate. Reaction R02061.

Methionine degradation (module M00035, partly present)
Step 1: L-Methionine <=> S-Adenosyl-L-methionine. Orthophosphate + Diphosphate + S-Adenosyl-L-methionine <=> ATP + L-Methionine + H2O (R00177, EC 2.5.1.6). Catalysed by S-adenosylmethionine synthetase: Mag101_09705, Mag101_15965.
Step 2: S-Adenosyl-L-methionine <=> S-Adenosyl-L-homocysteine. Reaction R04858.
Step 3: S-Adenosyl-L-homocysteine <=> L-Homocysteine. S-Adenosyl-L-homocysteine + H2O <=> Adenosine + L-Homocysteine (R00192, EC 3.13.2.1). Catalysed by adenosylhomocysteinase: Mag101_09700, Mag101_15970.
Step 4: L-Serine + L-Homocysteine <=> L-Cystathionine. Reaction R01290.

Tyrosine biosynthesis, chorismate => arogenate => tyrosine (module M00040, partly present)
Step 1: Chorismate <=> Prephenate (R01715, EC 5.4.99.5). Catalysed by chorismate mutase / prephenate dehydratase: Mag101_10155.
Step 2: Prephenate <=> L-Arogenate. Reaction R01731.
Step 3: L-Arogenate <=> L-Tyrosine. L-Arogenate + NAD+ <=> L-Tyrosine + CO2 + NADH + H+ (R00732, EC 1.3.1.43). Catalysed by cyclohexadieny/prephenate dehydrogenase / 3-phosphoshikimate 1-carboxyvinyltransferase: Mag101_10150.

GABA biosynthesis, eukaryotes, putrescine => GABA (module M00135, partly present)
Step 1: Putrescine <=> N-Acetylputrescine. Reaction R01156.
Step 2: N-Acetylputrescine <=> N4-Acetylaminobutanal. N-Acetylputrescine + H2O + Oxygen <=> N4-Acetylaminobutanal + Ammonia + Hydrogen peroxide (R04025, EC 1.4.3.4). Catalysed by monoamine oxidase: Mag101_15875.
Step 3: N4-Acetylaminobutanal <=> 4-Acetamidobutanoate. N4-Acetylaminobutanal + NAD+ + H2O <=> 4-Acetamidobutanoate + NADH + H+ (R05050, EC 1.2.1.3). Catalysed by aldehyde dehydrogenase (NAD+): Mag101_00170, Mag101_11055.
Step 4: 4-Acetamidobutanoate <=> 4-Aminobutanoate. Reaction R01987.

Acylglycerol degradation (module M00098, partly present)
Step 1: Triacylglycerol <=> 1,2-Diacyl-sn-glycerol. Triacylglycerol + H2O <=> 1,2-Diacyl-sn-glycerol + Fatty acid (R02250, EC 3.1.1.3). Catalysed by triacylglycerol lipase: Mag101_13515, Mag101_16480.
Step 2: 1,2-Diacyl-sn-glycerol <=> 1-Acylglycerol. 1,2-Diacyl-sn-glycerol + H2O <=> 1-Acylglycerol + Fatty acid (R02687, EC 3.1.1.3). Catalysed by triacylglycerol lipase: Mag101_13515, Mag101_16480.
Step 3: 1-Acylglycerol <=> Glycerol. Reaction R01351.

Guanine ribonucleotide degradation, GMP => Urate (module M00959, partly present)
Step 1: GMP <=> Guanosine. GMP + H2O <=> Guanosine + Orthophosphate (R01227, EC 3.1.3.5). Catalysed by 5'-nucleotidase: Mag101_08765.
Step 2: Guanosine <=> Guanine. Guanosine + Orthophosphate <=> Guanine + alpha-D-Ribose 1-phosphate (R02147, EC 2.4.2.1). Catalysed by purine-nucleoside/S-methyl-5'-thioadenosine phosphorylase / adenosine deaminase: Mag101_14410.
Step 3: Guanine <=> Xanthine. Reaction R01676.
Step 4: Xanthine <=> Urate. Reaction R02103 or R02107.

GDP-DDmanHep biosynthesis, sedoheptulose-7P => GDP-DDmanHep (module M01028, partly present)
Step 1: Sedoheptulose 7-phosphate <=> D-glycero-alpha-D-manno-Heptose 7-phosphate (R09769, EC 5.3.1.28). Catalysed by D-sedoheptulose 7-phosphate isomerase: Mag101_13345.
Step 2: D-glycero-alpha-D-manno-Heptose 7-phosphate <=> D-glycero-alpha-D-manno-Heptose 1,7-bisphosphate. Reaction R09770.
Step 3: D-glycero-alpha-D-manno-Heptose 1,7-bisphosphate <=> D-glycero-alpha-D-manno-Heptose 1-phosphate. D-glycero-alpha-D-manno-Heptose 1,7-bisphosphate + H2O <=> D-glycero-alpha-D-manno-Heptose 1-phosphate + Orthophosphate (R09771, EC 3.1.3.83). Catalysed by D-glycero-D-manno-heptose 1,7-bisphosphate phosphatase: Mag101_00045.
Step 4: D-glycero-alpha-D-manno-Heptose 1-phosphate <=> GDP-D-glycero-alpha-D-manno-heptose. Reaction R09772.

GDP-Man biosynthesis, Man => GDP-Man (module M01015, partly present)
Step 1: D-Mannose <=> D-Mannose 6-phosphate. Reaction R01326.
Step 2: D-Mannose 6-phosphate <=> D-Mannose 1-phosphate (R01818, EC 5.4.2.8). Catalysed by phosphomannomutase: Mag101_14550; phosphomannomutase / phosphoglucomutase: Mag101_17220.
Step 3: D-Mannose 1-phosphate <=> GDP-mannose. GTP + D-Mannose 1-phosphate <=> Diphosphate + GDP-mannose (R00885, EC 2.7.7.13). Catalysed by mannose-1-phosphate guanylyltransferase: Mag101_04280, Mag101_04335.

Further reactions
* (25R)-3alpha,7alpha,12alpha-Trihydroxy-5beta-cholestan-26-oyl-CoA <=> (25S)-3alpha,7alpha,12alpha-Trihydroxy-5beta-cholestan-26-oyl-CoA (R08734, EC 5.1.99.4). Catalysed by alpha-methylacyl-CoA racemase: Mag101_11330.
* (25R)-3alpha,7alpha-Dihydroxy-5beta-cholestanoyl-CoA <=> (25S)-3alpha,7alpha-Dihydroxy-5beta-cholestanoyl-CoA (R08739, EC 5.1.99.4). Catalysed by alpha-methylacyl-CoA racemase: Mag101_11330.
* 3-Hydroxypropionyl-CoA <=> Propenoyl-CoA. 3-Hydroxypropionyl-CoA <=> Propenoyl-CoA + H2O (R03045, EC 4.2.1.17). Catalysed by 3-hydroxyacyl-CoA dehydrogenase / enoyl-CoA hydratase / 3-hydroxybutyryl-CoA epimerase: Mag101_11345; 3-hydroxyacyl-CoA dehydrogenase / enoyl-CoA hydratase / 3-hydroxybutyryl-CoA epimerase / enoyl-CoA isomerase: Mag101_06890.
* (3S)-Citramalyl-CoA <=> Acetyl-CoA + Pyruvate (R00237, EC 4.1.3.25). Catalysed by (S)-citramalyl-CoA lyase: Mag101_09740.
* 3-Oxo-OPC8-CoA <=> OPC6-CoA. OPC6-CoA + Acetyl-CoA <=> CoA + 3-Oxo-OPC8-CoA (R07891, EC 2.3.1.16). Catalysed by acetyl-CoA acyltransferase: Mag101_06895.
* 3-Oxo-OPC6-CoA <=> OPC4-CoA. OPC4-CoA + Acetyl-CoA <=> CoA + 3-Oxo-OPC6-CoA (R07895, EC 2.3.1.16). Catalysed by acetyl-CoA acyltransferase: Mag101_06895.
* 3-Oxo-OPC4-CoA <=> (+)-7-Isojasmonic acid CoA. (+)-7-Isojasmonic acid CoA + Acetyl-CoA <=> CoA + 3-Oxo-OPC4-CoA (R07899, EC 2.3.1.16). Catalysed by acetyl-CoA acyltransferase: Mag101_06895.
* 2-Oxoglutarate <=> L-Glutamate. L-Glutamate + NADP+ + H2O <=> 2-Oxoglutarate + Ammonia + NADPH + H+ (R00248, EC 1.4.1.13). Catalysed by glutamate synthase (NADPH) large chain: Mag101_01390; glutamate synthase (NADPH) small chain: Mag101_01395.
* D-Erythrose 4-phosphate + Glycerone phosphate <=> Sedoheptulose 1,7-bisphosphate. Sedoheptulose 1,7-bisphosphate <=> Glycerone phosphate + D-Erythrose 4-phosphate (R01829, EC 4.1.2.13). Catalysed by fructose-bisphosphate aldolase, class II: Mag101_15855.
* 5'-Methylthioadenosine <=> 5-Methylthio-D-ribose. 5'-Methylthioadenosine + H2O <=> Adenine + 5-Methylthio-D-ribose (R01401, EC 3.2.2.16). Catalysed by 5'-methylthioadenosine nucleosidase: Mag101_12680.
* 5'-Methylthioadenosine <=> S-Methyl-5-thio-D-ribose 1-phosphate. 5'-Methylthioadenosine + Orthophosphate <=> Adenine + S-Methyl-5-thio-D-ribose 1-phosphate (R01402, EC 2.4.2.28). Catalysed by purine-nucleoside/S-methyl-5'-thioadenosine phosphorylase / adenosine deaminase: Mag101_14410.
* trans-Anhydromevalonate 5-phosphate <=> Isopentenyl phosphate. trans-Anhydromevalonate 5-phosphate <=> Isopentenyl phosphate + CO2 (R12895, EC 4.1.1.126). Catalysed by flavin prenyltransferase: Mag101_13530.
* 5-Oxopentanoate <=> Glutarate. 5-Oxopentanoate + NAD+ + H2O <=> Glutarate + NADH + H+ (R02401, EC 1.2.1.20). Catalysed by succinate-semialdehyde dehydrogenase / glutarate-semialdehyde dehydrogenase: gabD, Mag101_05730.
* Glutaryl-CoA <=> Crotonoyl-CoA. Glutaryl-CoA + Electron-transferring flavoprotein <=> Crotonoyl-CoA + Reduced electron-transferring flavoprotein + CO2 (R02488, EC 1.3.8.6). Catalysed by glutaryl-CoA dehydrogenase: Mag101_09210.
* 1,4-Dihydroxy-2-naphthoyl-CoA <=> 1,4-Dihydroxy-2-naphthoate. 1,4-Dihydroxy-2-naphthoyl-CoA + H2O <=> 1,4-Dihydroxy-2-naphthoate + CoA (R07262, EC 3.1.2.28). Catalysed by 1,4-dihydroxy-2-naphthoyl-CoA hydrolase: Mag101_15180.
* L-Lysine <=> D-Lysine (R00460, EC 5.1.1.10). Catalysed by amino-acid racemase: Mag101_05190.
* 2-Phosphoglycolate <=> Glycolate. 2-Phosphoglycolate + H2O <=> Glycolate + Orthophosphate (R01334, EC 3.1.3.18). Catalysed by phosphoglycolate phosphatase: Mag101_08905, Mag101_10415.
* Glycolate + Oxygen <=> Glyoxylate + Hydrogen peroxide (R00475, EC 1.1.3.15). Catalysed by glycolate dehydrogenase FAD-linked subunit: Mag101_06210; glycolate dehydrogenase FAD-binding subunit: Mag101_06215; glycolate dehydrogenase iron-sulfur subunit: Mag101_06220.
* Demethylmenaquinol <=> Menaquinol. Demethylmenaquinol + S-Adenosyl-L-methionine <=> Menaquinol + S-Adenosyl-L-homocysteine (R09736, EC 2.1.1.163). Catalysed by demethylmenaquinone methyltransferase / 2-methoxy-6-polyprenyl-1,4-benzoquinol methylase: Mag101_17000.
* D-Xylulose <=> D-Xylulose 5-phosphate. ATP + D-Xylulose <=> ADP + D-Xylulose 5-phosphate (R01639, EC 2.7.1.17). Catalysed by xylulokinase: Mag101_00800.
* Cob(II)yrinate a,c diamide <=> Adenosyl cobyrinate a,c diamide. 2 ATP + 2 Cob(II)yrinate a,c diamide + [Reduced NADPH---hemoprotein reductase] <=> 2 Triphosphate + 2 Adenosyl cobyrinate a,c diamide + [Oxidized NADPH---hemoprotein reductase] (R12184, EC 2.5.1.17). Catalysed by cob(I)alamin adenosyltransferase: Mag101_08510.
* Adenosyl cobyrinate a,c diamide <=> Adenosyl cobyrinate hexaamide. Adenosyl cobyrinate a,c diamide + 4 L-Glutamine + 4 ATP + 4 H2O <=> Adenosyl cobyrinate hexaamide + 4 L-Glutamate + 4 Orthophosphate + 4 ADP (R05225, EC 6.3.5.10). Catalysed by adenosylcobyric acid synthase: Mag101_08505.
* Phenylacetic acid <=> Phenylacetyl-CoA. ATP + Phenylacetic acid + CoA <=> AMP + Diphosphate + Phenylacetyl-CoA (R02539, EC 6.2.1.30). Catalysed by phenylacetate-CoA ligase: Mag101_09950.
* 2-(1,2-Epoxy-1,2-dihydrophenyl)acetyl-CoA <=> 2-Oxepin-2(3H)-ylideneacetyl-CoA (R09837, EC 5.3.3.18). Catalysed by 2-(1,2-epoxy-1,2-dihydrophenyl)acetyl-CoA isomerase: Mag101_11325.
* 3-Oxo-5,6-dehydrosuberyl-CoA <=> 5-Carboxy-2-pentenoyl-CoA. 3-Oxo-5,6-dehydrosuberyl-CoA + CoA <=> 5-Carboxy-2-pentenoyl-CoA + Acetyl-CoA (R09839, EC 2.3.1.223). Catalysed by 2-(1,2-epoxy-1,2-dihydrophenyl)acetyl-CoA isomerase: Mag101_11325.
* 5-Carboxy-2-pentenoyl-CoA <=> (3S)-3-Hydroxyadipyl-CoA. 5-Carboxy-2-pentenoyl-CoA + H2O <=> (3S)-3-Hydroxyadipyl-CoA (R06942, EC 4.2.1.17). Catalysed by 3-hydroxyacyl-CoA dehydrogenase / enoyl-CoA hydratase / 3-hydroxybutyryl-CoA epimerase: Mag101_11345; 3-hydroxyacyl-CoA dehydrogenase / enoyl-CoA hydratase / 3-hydroxybutyryl-CoA epimerase / enoyl-CoA isomerase: Mag101_06890.
* (3S)-3-Hydroxyadipyl-CoA <=> 3-Oxoadipyl-CoA. (3S)-3-Hydroxyadipyl-CoA + NAD+ <=> 3-Oxoadipyl-CoA + NADH + H+ (R06941, EC 1.1.1.35). Catalysed by 3-hydroxyacyl-CoA dehydrogenase / enoyl-CoA hydratase / 3-hydroxybutyryl-CoA epimerase: Mag101_11345; 3-hydroxyacyl-CoA dehydrogenase / enoyl-CoA hydratase / 3-hydroxybutyryl-CoA epimerase / enoyl-CoA isomerase: Mag101_06890.
* 3-Oxoadipyl-CoA <=> Succinyl-CoA. Succinyl-CoA + Acetyl-CoA <=> CoA + 3-Oxoadipyl-CoA (R00829, EC 2.3.1.16). Catalysed by acetyl-CoA acyltransferase: Mag101_06895.
* Coproporphyrin III <=> Fe-coproporphyrin III. Fe-coproporphyrin III + 2 H+ <=> Coproporphyrin III + Fe2+ (R11329, EC 4.99.1.9). Catalysed by protoporphyrin/coproporphyrin ferrochelatase: Mag101_10500.
* L-Tryptophan <=> L-Formylkynurenine. L-Tryptophan + Oxygen <=> L-Formylkynurenine (R00678, EC 1.13.11.11). Catalysed by tryptophan 2,3-dioxygenase: Mag101_14230.
* L-Galactose <=> L-Galactono-1,4-lactone. L-Galactose + NAD+ <=> L-Galactono-1,4-lactone + NADH + H+ (R07675, EC 1.1.1.122). Catalysed by D-threo-aldose 1-dehydrogenase: Mag101_03430.
* Pyruvate <=> L-Alanine. L-Alanine + 2-Oxoglutarate <=> Pyruvate + L-Glutamate (R00258, EC 2.6.1.2). Catalysed by alanine-synthesizing transaminase: Mag101_06420.
* Indoleglycerol phosphate <=> Indole. Indoleglycerol phosphate <=> Indole + D-Glyceraldehyde 3-phosphate (R02340, EC 4.2.1.20). Catalysed by tryptophan synthase alpha chain: Mag101_11610; tryptophan synthase beta chain: Mag101_11615.
* Acetate <=> Acetyl-CoA. ATP + Acetate + CoA <=> AMP + Diphosphate + Acetyl-CoA (R00235, EC 6.2.1.1). Catalysed by acetyl-CoA synthetase: Mag101_16170.
* 5,10-Methylenetetrahydrofolate <=> 5-Methyltetrahydrofolate. 5-Methyltetrahydrofolate + NAD+ <=> 5,10-Methylenetetrahydrofolate + NADH + H+ (R07168, EC 1.5.1.54). Catalysed by methylenetetrahydrofolate reductase (NADH): Mag101_15975.
* 2-Dehydro-3-deoxy-D-gluconate <=> 2-Dehydro-3-deoxy-6-phospho-D-gluconate. ATP + 2-Dehydro-3-deoxy-D-gluconate <=> ADP + 2-Dehydro-3-deoxy-6-phospho-D-gluconate (R01541, EC 2.7.1.45). Catalysed by 2-dehydro-3-deoxygluconokinase: Mag101_00400, Mag101_05860.
* Thiamin monophosphate <=> Thiamine. Thiamin monophosphate + H2O <=> Thiamine + Orthophosphate (R02135, EC 3.1.3.1, 3.1.3.100). Catalysed by alkaline phosphatase: Mag101_17010; ribosome biogenesis GTPase / thiamine phosphate phosphatase: Mag101_01425, Mag101_03075.
* 2-trans,6-trans-Farnesal <=> Farnesoic acid. 2-trans,6-trans-Farnesal + NAD+ + H2O <=> Farnesoic acid + NADH + H+ (R08146, EC 1.2.1.3). Catalysed by aldehyde dehydrogenase (NAD+): Mag101_00170, Mag101_11055.
* 3-Ureidopropionate <=> beta-Alanine. 3-Ureidopropionate + H2O <=> beta-Alanine + CO2 + Ammonia (R00905, EC 3.5.1.6). Catalysed by beta-ureidopropionase / N-carbamoyl-L-amino-acid hydrolase: Mag101_00160.
* (R)-3-Ureidoisobutyrate <=> (R)-3-Amino-2-methylpropanoate. (R)-3-Ureidoisobutyrate + H2O <=> (R)-3-Amino-2-methylpropanoate + CO2 + Ammonia (R04666, EC 3.5.1.6). Catalysed by beta-ureidopropionase / N-carbamoyl-L-amino-acid hydrolase: Mag101_00160.
* Maleamate <=> Maleic acid. Maleic acid + Ammonia <=> Maleamate + H2O (R03540, EC 3.5.1.107). Catalysed by maleamate amidohydrolase: Mag101_09770, Mag101_09855.
* Maleic acid <=> Fumarate (R01087, EC 5.2.1.1). Catalysed by maleate isomerase: Mag101_09835, Mag101_09845.
* L-Threonine <=> 2-Oxobutanoate. L-Threonine <=> 2-Oxobutanoate + Ammonia (R00996, EC 4.3.1.19). Catalysed by threonine dehydratase: Mag101_02345, Mag101_11985.
* (Gal)1 (GlcNAc)2 (S)1 <=> (Gal)1 (GlcNAc)1 (S)1. G13074 + H2O <=> G01391 + N-Acetyl-D-glucosamine (R07809, EC 3.2.1.52). Catalysed by hexosaminidase: Mag101_12725.
* (Gal)1 (GlcNAc)2 (S)2 <=> (Gal)1 (GlcNAc)1 (S)1. G13073 + H2O <=> G01391 + N-Acetyl-D-glucosamine 6-sulfate (R07810, EC 3.2.1.52). Catalysed by hexosaminidase: Mag101_12725.
* L-Tryptophan <=> 7-Chloro-L-tryptophan. L-Tryptophan + FADH2 + Cl- + Oxygen + H+ <=> 7-Chloro-L-tryptophan + FAD + 2 H2O (R09570, EC 1.14.19.9). Catalysed by tryptophan 7-halogenase: Mag101_04505, Mag101_05020, Mag101_05025, Mag101_05030, Mag101_05845, Mag101_06145, Mag101_15200, Mag101_15440, Mag101_15470, Mag101_15480.
* 7,8-Dihydroneopterin 3'-triphosphate <=> 6-Pyruvoyltetrahydropterin. 7,8-Dihydroneopterin 3'-triphosphate <=> 6-Pyruvoyltetrahydropterin + Triphosphate (R04286, EC 4.2.3.12). Catalysed by 6-pyruvoyltetrahydropterin/6-carboxytetrahydropterin synthase: Mag101_00360.
* Ammonia <=> L-Glutamine. ATP + L-Glutamate + Ammonia <=> ADP + Orthophosphate + L-Glutamine (R00253, EC 6.3.1.2). Catalysed by glutamine synthetase: Mag101_08785, Mag101_10320, Mag101_13545, Mag101_13575, Mag101_16835.
* (2R)-3-Sulfolactate <=> 3-Sulfopyruvate. (2R)-3-Sulfolactate + NAD+ <=> 3-Sulfopyruvate + NADH + H+ (R07136, EC 1.1.1.37). Catalysed by malate dehydrogenase: Mag101_08825.
* Sedoheptulose 7-phosphate <=> D-glycero-beta-D-manno-Heptose 7-phosphate (R05645, EC 5.3.1.28). Catalysed by D-sedoheptulose 7-phosphate isomerase: Mag101_13345.
* D-glycero-beta-D-manno-Heptose 1,7-bisphosphate <=> D-glycero-beta-D-manno-Heptose 1-phosphate. D-glycero-beta-D-manno-Heptose 1,7-bisphosphate + H2O <=> D-glycero-beta-D-manno-Heptose 1-phosphate + Orthophosphate (R05647, EC 3.1.3.82). Catalysed by D-glycero-D-manno-heptose 1,7-bisphosphate phosphatase: Mag101_00045.
* 3-Oxopropanoate <=> Acetyl-CoA. 3-Oxopropanoate + CoA + NAD+ <=> Acetyl-CoA + CO2 + NADH + H+ (R00705, EC 1.2.1.18, 1.2.1.27). Catalysed by malonate-semialdehyde dehydrogenase (acetylating) / methylmalonate-semialdehyde dehydrogenase: Mag101_02195, Mag101_11080.
* 3-Oxopropanoate <=> Acetyl-CoA. 3-Oxopropanoate + CoA + NADP+ <=> Acetyl-CoA + CO2 + NADPH + H+ (R00706, EC 1.2.1.18). Catalysed by malonate-semialdehyde dehydrogenase (acetylating) / methylmalonate-semialdehyde dehydrogenase: Mag101_02195, Mag101_11080.
* O-Phospho-L-homoserine <=> L-Threonine. O-Phospho-L-homoserine + H2O <=> L-Threonine + Orthophosphate (R01466, EC 4.2.3.1). Catalysed by threonine synthase: Mag101_10725.
* 5-Carboxymethyl-2-hydroxymuconate <=> 5-Carboxy-2-oxohept-3-enedioate (R04379, EC 5.3.3.10). Catalysed by 5-carboxymethyl-2-hydroxymuconate isomerase: Mag101_11685.
* (GalNAc)2 (GlcA)1 (S)2 <=> (GalNAc)2 (GlcA)1 (S)1. G12336 + H2O <=> G13043 + Sulfate (R07823, EC 3.1.6.12). Catalysed by arylsulfatase B: Mag101_05810.
* Acetoacetate <=> (R)-3-Hydroxybutanoate. (R)-3-Hydroxybutanoate + NAD+ <=> Acetoacetate + NADH + H+ (R01361, EC 1.1.1.30). Catalysed by 3-hydroxybutyrate dehydrogenase: Mag101_16355.
* L-Serine <=> Pyruvate. L-Serine <=> Pyruvate + Ammonia (R00220, EC 4.3.1.17, 4.3.1.19). Catalysed by L-serine dehydratase: Mag101_09275, Mag101_09625; threonine dehydratase: Mag101_02345, Mag101_11985.
* 3-Aminopropanal <=> beta-Alanine. 3-Aminopropanal + NAD+ + H2O <=> beta-Alanine + NADH + H+ (R00904, EC 1.2.1.3). Catalysed by aldehyde dehydrogenase (NAD+): Mag101_00170, Mag101_11055.
* 8-Amino-7-(carboxyamino)nonanoate <=> Dethiobiotin. 8-Amino-7-(carboxyamino)nonanoate + ATP <=> Dethiobiotin + ADP + Orthophosphate (R12934, EC 6.3.3.3). Catalysed by dethiobiotin synthetase: Mag101_01720.
* L-Histidine <=> Hercynine. L-Histidine + 3 S-Adenosyl-L-methionine + H+ <=> Hercynine + 3 S-Adenosyl-L-homocysteine (R01169, EC 2.1.1.44). Catalysed by L-histidine Nalpha-methyltransferase: Mag101_08545.
* 1D-myo-Inositol 3-phosphate <=> myo-Inositol. 1D-myo-Inositol 3-phosphate + H2O <=> myo-Inositol + Orthophosphate (R01187, EC 3.1.3.25). Catalysed by myo-inositol-1(or 4)-monophosphatase: Mag101_13170.
* L-Arginine <=> Agmatine. L-Arginine <=> Agmatine + CO2 (R00566, EC 4.1.1.19). Catalysed by arginine decarboxylase: Mag101_12950, Mag101_16205.
* (S)-Malate <=> Pyruvate + CO2. (S)-Malate + NADP+ <=> Pyruvate + CO2 + NADPH + H+ (R00216, EC 1.1.1.40). Catalysed by malate dehydrogenase (oxaloacetate-decarboxylating)(NADP+): Mag101_17075.
* UDP-alpha-D-galactose <=> UDP-glucose. UDP-glucose <=> UDP-alpha-D-galactose (R00291, EC 5.1.3.2). Catalysed by UDP-glucose 4-epimerase: Mag101_02065, Mag101_06785.
* (S)-1-Pyrroline-5-carboxylate <=> L-Proline. L-Proline + NAD+ <=> (S)-1-Pyrroline-5-carboxylate + NADH + H+ (R01248, EC 1.5.1.2). Catalysed by pyrroline-5-carboxylate reductase: Mag101_01125.
* 3-(Methylthio)propanoyl-CoA <=> 3-(Methylthio)acryloyl-CoA. 3-(Methylthio)propanoyl-CoA + Acceptor <=> 3-(Methylthio)acryloyl-CoA + Reduced acceptor (R11130, EC 1.3.99.41). Catalysed by 3-(methylsulfanyl)propanoyl-CoA dehydrogenase: Mag101_01725, Mag101_06735.
